Cysteine and methionine metabolism in Arabidopsis thaliana
Subsystem of Arabidopsis_thaliana_SEED_model (jordandowell/MetabolicConstraintCobra), a genome-scale metabolic model of Arabidopsis thaliana. It holds 25 reactions and 44 genes.
The model file names no subsystems; reactions are grouped by the subsystem or pathway that their identifiers have in BiGG, VMH, KEGG or MetaCyc, so a group may be only a fragment of its pathway.

1. ATP L methionine S adenosyltransferase n0, EC 2.5.1.6
   H2O + ATP + L-Methionine → Phosphate + PPi + S-Adenosyl-L-methionine + H+  (nucleus_0)
   Genes: SAM-2 [AT4G01850.1] or MTO3 [AT3G17390.1] or MAT3 [AT2G36880.1] or SAM1 [AT1G02500.1]

2. acetyl CoA L serine O acetyltransferase, EC 2.3.1.30
   Acetyl-CoA + L-Serine → CoA + O-Acetyl-L-serine  (cytosol_0)
   Genes: SERAT3;2 [AT4G35640.1] or SERAT1;1 [AT5G56760.1] or SERAT2;1 [AT1G55920.1] or SERAT2;2 [AT3G13110.1] or ATSERAT3;1 [AT2G17640.1]

3. O3 acetyl L serine hydrogen sulfide 2 amino 2 carboxyethyltransferase, EC 2.5.1.47, 2.5.1.65
   H2S + O-Acetyl-L-serine ⇌ Acetate + L-Cysteine  (cytosol_0)
   Genes: OASA2 [AT3G22460.1] or OASA1 [AT4G14880.1] or OASB [AT2G43750.1] or OASC [AT3G59760.1] or CYSD2 [AT5G28020.1] or CYSC1 [AT3G61440.1] or CYSD1 [AT3G04940.1]

4. O-Acetyl-L-homoserine succinate-lyase (adding cysteine), EC 2.5.1.48
   L-Cysteine + O-Acetyl-L-homoserine ⇌ Acetate + H+ + Cystathionine  (cytosol_0)
   Genes: unknown gene

5. acetyl CoA L serine O acetyltransferase d0, EC 2.3.1.30
   Acetyl-CoA + L-Serine → CoA + O-Acetyl-L-serine  (stroma_0)
   Genes: SERAT3;2 [AT4G35640.1] or SERAT1;1 [AT5G56760.1] or SERAT2;1 [AT1G55920.1] or SERAT2;2 [AT3G13110.1] or ATSERAT3;1 [AT2G17640.1]

6. O3 acetyl L serine hydrogen sulfide 2 amino 2 carboxyethyltransferase d0, EC 2.5.1.47, 2.5.1.65
   H2S + O-Acetyl-L-serine ⇌ Acetate + L-Cysteine  (stroma_0)
   Genes: OASA2 [AT3G22460.1] or OASA1 [AT4G14880.1] or OASB [AT2G43750.1] or OASC [AT3G59760.1] or CYSD2 [AT5G28020.1] or CYSC1 [AT3G61440.1] or CYSD1 [AT3G04940.1]

7. acetyl CoA L serine O acetyltransferase m0, EC 2.3.1.30
   Acetyl-CoA + L-Serine → CoA + O-Acetyl-L-serine  (mitochondria_0)
   Genes: SERAT3;2 [AT4G35640.1] or SERAT1;1 [AT5G56760.1] or SERAT2;1 [AT1G55920.1] or SERAT2;2 [AT3G13110.1] or ATSERAT3;1 [AT2G17640.1]

8. O3 acetyl L serine hydrogen sulfide 2 amino 2 carboxyethyltransferase m0, EC 2.5.1.47, 2.5.1.65
   H2S + O-Acetyl-L-serine ⇌ Acetate + L-Cysteine  (mitochondria_0)
   Genes: OASA2 [AT3G22460.1] or OASA1 [AT4G14880.1] or OASB [AT2G43750.1] or OASC [AT3G59760.1] or CYSD2 [AT5G28020.1] or CYSC1 [AT3G61440.1] or CYSD1 [AT3G04940.1]

9. 5-Methyltetrahydrofolate:L-homocysteine S-methyltransferase, EC 2.1.1.13
   Homocysteine + 5-Methyltetrahydrofolate ⇌ L-Methionine + Tetrahydrofolate  (peroxisome_0)
   Genes: ATMS1 [AT5G17920.1] or MS3 [AT5G20980.1] or MS2 [AT3G03780.1]

10. 1 2 dihydroxy 5 methylthiopent 1 en 3 one oxygen oxidoreductase formate forming, EC 1.13.11.54
   O2 + 1,2-dihydroxy-3-keto-5-methylthiopentene → Formate + 2 H+ + 4-methylthio 2-oxobutyrate  (cytosol_0)
   Genes: ARD1 [AT4G14716.1] or ARD3 [AT2G26400.1] or ARD4 [AT5G43850.1] or ATARD2 [AT4G14710.5]

11. S-Methyl-5-thio-D-ribulose-1-phosphate hydro-lyase, EC 4.2.1.109
   methylthioribulose-1-phosphate → H2O + 2,3-diketo5-methylthio-1-phosphopentane  (stroma_0)
   Genes: AT5G53850 [AT5G53850.2]

12. 2 3 diketo 5 methylthiopentyl 1 phosphate keto enol isomerase d0, EC 3.1.3.77, 5.3.2.5
   2-Hydroxy-3-keto-5-methylthiopentenyl-1-phosphate → 2,3-diketo5-methylthio-1-phosphopentane  (stroma_0)
   Genes: AT5G53850 [AT5G53850.2]

13. 2 hydroxy 5 methylthio 3 oxopent 1 enyl phosphate phosphohydrolase d0, EC 3.1.3.77, 3.1.3.87
   H2O + 2-Hydroxy-3-keto-5-methylthiopentenyl-1-phosphate ⇌ Phosphate + 1,2-dihydroxy-3-keto-5-methylthiopentene  (stroma_0)
   Genes: AT5G53850 [AT5G53850.2]

14. L cystathionine L homocysteine lyase deaminating pyruvate forming d0, EC 4.4.1.8
   H2O + (2R)-2-azaniumyl-4-{[(2R)-2-azaniumyl-2-carboxylatoethyl]sulfanyl}butanoate → NH3 + Pyruvate + Homocysteine  (stroma_0)
   Genes: CBL [AT3G57050.1]

15. 5-Methyltetrahydrofolate:L-homocysteine S-methyltransferase, EC 2.1.1.13
   Homocysteine + 5-Methyltetrahydrofolate ⇌ L-Methionine + Tetrahydrofolate  (stroma_0)
   Genes: ATMS1 [AT5G17920.1] or MS3 [AT5G20980.1] or MS2 [AT3G03780.1]

16. ATP L methionine S adenosyltransferase, EC 2.5.1.6
   H2O + ATP + L-Methionine → Phosphate + PPi + S-Adenosyl-L-methionine + H+  (cytosol_0)
   Genes: SAM-2 [AT4G01850.1] or MTO3 [AT3G17390.1] or MAT3 [AT2G36880.1] or SAM1 [AT1G02500.1]

17. S adenosyl L methionine methylthioadenosine lyase 1 aminocyclopropane 1 carboxylate forming, EC 4.4.1.14
   S-Adenosyl-L-methionine ⇌ H+ + 5-Methylthioadenosine + 1-Aminocyclopropane-1-carboxylate  (cytosol_0)
   Genes: ACS8 [AT4G37770.1] or ACS9 [AT3G49700.1] or ACS5 [AT5G65800.1] or ACS2 [AT1G01480.1] or ACS6 [AT4G11280.1] or ACS1 [AT3G61510.1] or ACS4 [AT2G22810.1] or ACS7 [AT4G26200.1] or ACS11 [AT4G08040.1]

18. Methylthioadenosine methylthioribohydrolase, EC 3.2.2.16, 3.2.2.9
   H2O + 5-Methylthioadenosine ⇌ Adenine + 5-Methylthio-D-ribose  (cytosol_0)
   Genes: AT4G34840 [AT4G34840.1] or MTN1 [AT4G38800.1]

19. ATP:S5-methyl-5-thio-D-ribose 1-phosphotransferase, EC 2.7.1.100
   ATP + 5-Methylthio-D-ribose → ADP + H+ + methylthioribose-1-phosphate  (cytosol_0)
   Genes: MTK [AT1G49820.1]

20. 5-Methylthio-5-deoxy-D-ribose-1-phosphate ketol-isomerase, EC 5.3.1.23
   methylthioribose-1-phosphate ⇌ methylthioribulose-1-phosphate  (cytosol_0)
   Genes: AT2G05830 [AT2G05830.1]

21. S-Methyl-5-thio-D-ribulose-1-phosphate hydro-lyase, EC 4.2.1.109
   methylthioribulose-1-phosphate → H2O + 2,3-diketo5-methylthio-1-phosphopentane  (cytosol_0)
   Genes: AT5G53850 [AT5G53850.2]

22. S-Adenosyl-L-methionine:L-homocysteine S-methyltransferase, EC 2.1.1.10
   S-Adenosyl-L-methionine + Homocysteine → S-Adenosyl-homocysteine + L-Methionine + H+  (cytosol_0)
   Genes: HMT2 [AT3G63250.1] or HMT-1 [AT3G25900.1] or HMT3 [AT3G22740.1]

23. S-Adenosyl-L-homocysteine hydrolase, EC 3.3.1.1
   H2O + S-Adenosyl-homocysteine ⇌ Homocysteine + Adenosine  (cytosol_0)
   Genes: SAHH2 [AT3G23810.1] or HOG1 [AT4G13940.1]

24. 5-Methyltetrahydrofolate:L-homocysteine S-methyltransferase, EC 2.1.1.13
   Homocysteine + 5-Methyltetrahydrofolate ⇌ L-Methionine + Tetrahydrofolate  (cytosol_0)
   Genes: ATMS1 [AT5G17920.1] or MS3 [AT5G20980.1] or MS2 [AT3G03780.1]

25. L methionine methanethiol lyase deaminating2 oxobutanoate forming, EC 4.4.1.11
   H2O + L-Methionine → NH3 + 2-Oxobutyrate + MTTL  (cytosol_0)
   Genes: OMR1 [AT3G10050.1]

Genes: SAM-2, MTO3, MAT3, SAM1, ACS8, ACS9, ACS5, ACS2, ACS6, ACS1, ACS4, ACS7, ACS11, SAHH2, HOG1, SERAT3;2, SERAT1;1, SERAT2;1, SERAT2;2, ATSERAT3;1, HMT2, HMT-1, HMT3, OMR1, OASA2, OASA1, OASB, OASC, CYSD2, CYSC1, CYSD1, ATMS1, MS3, MS2, AT4G34840, MTN1, MTK, AT2G05830, ARD1, ARD3, ARD4, ATARD2, AT5G53850, CBL